One subsystem of AGORA2 Helicobacter pylori R046Wa, a genome-scale metabolic model of Helicobacter pylori R046Wa, version 2.01: 13 reactions and 12 genes.
Reactions are grouped by the subsystem they have in other AGORA2 strains.

1. 3-Mercaptopyruvate Sulfurtransferase, EC 2.8.1.2
   hydrogen cyanide + 3-mercaptopyruvate => H+ + Pyruvate + thiocyanate  (cytoplasm)
   Genes: WP_000345283.1 or OUO_RS08610 or WP_001155604.1
   KEGG R03106; MetaNetX MNXR101422

2. L-methionine-S-oxide reductase, reversible, EC 1.8.4.13, 1.8.4.14
   L-Methionine Sulfoxide + Reduced thioredoxin <=> H2O + L-methionine + Oxidized thioredoxin  (cytoplasm)
   Genes: OUO_RS03215
   MetaNetX MNXR83306

3. Methionine Adenosyltransferase, EC 2.5.1.6
   ATP + H2O + L-methionine => S-Adenosyl-L-methionine + phosphate + Diphosphate  (cytoplasm)
   Genes: OUO_RS03080
   Rhea 21083; KEGG R00177; MetaNetX MNXR101407

4. S-adenosyl-L-methionine:S-adenosyl-L-methionine 3-amino-3-carboxypropyltransferase
   3 S-Adenosyl-L-methionine <=> 3 5-Methylthioadenosine + 4 H+ + Nicotianamine  (cytoplasm)
   Genes: WP_001915151.1

5. cysteine synthase (Thiosulfate), EC 2.5.1.47
   O-Acetyl-L-serine + Reduced thioredoxin + thiosulfate(2-) <=> Acetate + L-cysteine + H+ + Sulfite + Oxidized thioredoxin  (cytoplasm)
   Genes: WP_001915151.1
   MetaNetX MNXR82091

6. Cysteine Desulfhydrase, EC 4.4.1.1
   L-cysteine + H2O => Hydrogen sulfide + Ammonium + Pyruvate  (cytoplasm)
   Genes: OUO_RS02645 or WP_001242781.1
   MetaNetX MNXR82085

7. cysteine synthase, EC 2.5.1.47
   O-Acetyl-L-serine + Hydrogen sulfide => Acetate + L-cysteine + H+  (cytoplasm)
   Genes: 1145116.3.32_8.peg
   MetaNetX MNXR30965

8. 3-Mercaptopyruvate:Cyanide Sulfurtransferase, EC 2.8.1.2
   3-mercaptopyruvate + Sulfite => Pyruvate + thiosulfate(2-)  (cytoplasm)
   Genes: OUO_RS08610 or WP_001155604.1 or WP_000345283.1
   Rhea 21743; KEGG R03105

9. S-ribosylhomocysteine cleavage enzyme, EC 4.4.1.21
   S-Ribosyl-L-homocysteine => 4,5-dihydroxy-2,3-pentanedione + L-homocysteine  (cytoplasm)
   Genes: OUO_RS02640
   MetaNetX MNXR4623

10. Cystathionine Beta-Synthase, EC 4.2.1.22
   L-homocysteine + L-serine => L-cystathionine + H2O  (cytoplasm)
   Genes: 1145116.3.32_8.peg
   Rhea 10115; KEGG R01290; MetaNetX MNXR97019

11. Cystathionine G-Lyase, EC 4.4.1.1
   L-cystathionine + H2O => 2-Oxobutanoate + L-cysteine + Ammonium  (cytoplasm)
   Genes: OUO_RS02645
   Rhea 14008; KEGG R01001; MetaNetX MNXR97012

12. Serine acetyltransferase (EC 2.3.1.30)
   Acetyl-CoA + L-serine => O-Acetyl-L-serine + CoA  (cytoplasm)
   Genes: 1145116.3.1112_1.peg
   MetaNetX MNXR4808

13. L-Serine Ammonia-Lyase Ec:4.3.1.17
   L-serine => Ammonium + Pyruvate  (cytoplasm)
   Genes: OUO_RS02760 and OUO_RS02760
   MetaNetX MNXR84190

Genes: WP_001915151.1, OUO_RS02645, WP_001242781.1, 1145116.3.32_8.peg, OUO_RS08610, WP_001155604.1, WP_000345283.1, OUO_RS03080, OUO_RS03215, OUO_RS02640, 1145116.3.1112_1.peg, OUO_RS02760

Subsystem: Methionine and cysteine metabolism